ROS detoxification in Escherichia coli KTE170
Subsystem of AGORA2 Escherichia coli KTE170, a genome-scale metabolic model of Escherichia coli KTE170, version 2.01. It holds 3 reactions and 11 genes.

1. Superoxide Dismutase (SPODM), EC 1.15.1.1
   2 H+ + 2 superoxide -> Hydrogen peroxide + O2  (cytosol)
   Genes: A31O_RS01080 or (WP_000007283.1 or A31O_RS13200) or (A31O_RS13250 or A31O_RS28285 or A31O_RS27905) or WP_001297064.1 or WP_001296937.1

2. hydrogen peroxide reductase (thioredoxin) (THIORDXi), EC 1.11.1.7
   Hydrogen peroxide + Reduced thioredoxin -> 2 H2O + Oxidized thioredoxin  (cytosol)
   Genes: A31O_RS01720

3. Hydrogen-Peroxide:Hydrogen-Peroxide Oxidoreductase Ec:1.11.1.6 (r0010)
   2 Hydrogen peroxide -> 2 H2O + O2  (cytosol)
   Genes: (A31O_RS00900 or A31O_RS12820) or (A31O_RS00900 or A31O_RS12820)

Genes: A31O_RS01080, WP_000007283.1, A31O_RS13200, A31O_RS13250, A31O_RS28285, A31O_RS27905, WP_001297064.1, WP_001296937.1, A31O_RS01720, A31O_RS00900, A31O_RS12820